# Cardiolipin Biosynthesis CL(14:0/i-17:0/i-21:0/i-21:0) (SMP0278349)

Organism: Mus musculus
Category: Metabolite Pathway / Metabolic

## Summary
Cardiolipin (CL) is an important component of the inner mitochondrial membrane where it constitutes about 20% of the total lipid composition. It is essential for the optimal function of numerous enzymes that are involved in mitochondrial energy metabolism (Wikipedia). Cardiolipin biosynthesis occurs mainly in the mitochondria, but there also exists an alternative synthesis route for CDP-diacylglycerol that takes place in the endoplasmic reticulum. This second route may supplement this pathway. All membrane-localized enzymes are coloured dark green in the image. First, dihydroxyacetone phosphate (or glycerone phosphate) from glycolysis is used by the cytosolic enzyme glycerol-3-phosphate dehydrogenase [NAD(+)] to synthesize sn-glycerol 3-phosphate. Second, the mitochondrial outer membrane enzyme glycerol-3-phosphate acyltransferase esterifies an acyl-group to the sn-1 position of sn-glycerol 3-phosphate to form 1-acyl-sn-glycerol 3-phosphate (lysophosphatidic acid or LPA). Third, the enzyme 1-acyl-sn-glycerol-3-phosphate acyltransferase converts LPA into phosphatidic acid (PA or 1,2-diacyl-sn-glycerol 3-phosphate) by esterifying an acyl-group to the sn-2 position of the glycerol backbone. PA is then transferred to the inner mitochondrial membrane to continue cardiolipin synthesis. Fourth, magnesium-dependent phosphatidate cytidylyltransferase catalyzes the conversion of PA into CDP-diacylglycerol. Fifth, CDP-diacylglycerol--glycerol-3-phosphate 3-phosphatidyltransferase synthesizes phosphatidylglycerophosphate (PGP). Sixth, phosphatidylglycerophosphatase and protein-tyrosine phosphatase dephosphorylates PGP to form phosphatidylglycerol (PG). Last, cardiolipin synthase catalyzes the synthesis of cardiolipin by transferring a phosphatidyl group from a second CDP-diacylglycerol to PG. It requires a divalent metal cation cofactor.

## Proteins
Glycerol-3-phosphate dehydrogenase [NAD(+)], cytoplasmic (Gpd1, P13707); Glycerol-3-phosphate dehydrogenase [NAD(+)], cytoplasmic (Gpd1, Q5DTS5); 1-Acyl-sn-glycerol-3-phosphate acyltransferase epsilon (Agpat5, Q9D1E8); 1-acyl-sn-glycerol-3-phosphate acyltransferase epsilon (Agpat5, Q8CGN6); Phosphatidate cytidylyltransferase 2 (Cds2, Q99L43); Phosphatidate cytidylyltransferase 2 (Cds2, Q6NSU1); CDP-diacylglycerol--glycerol-3-phosphate 3-phosphatidyltransferase, mitochondrial (Pgs1, Q8BHF7); CDP-diacylglycerol--glycerol-3-phosphate 3-phosphatidyltransferase, mitochondrial (Pgs1, Q8R4R7); Phosphatidylglycerophosphatase and protein-tyrosine phosphatase 1 (Ptpmt1, Q66GT5); Phosphatidylglycerophosphatase and protein-tyrosine phosphatase 1 (Ptpmt1, Q9D622); Glycerol-3-phosphate acyltransferase; Cardiolipin synthase

## Genes in the diagram
Gpam, Crls1

## Metabolites
CDP-DG(i-21:0/i-21:0); Coenzyme A; Cytidine monophosphate; Cytidine triphosphate; Dihydroxyacetone phosphate; Glycerol 3-phosphate; Hydrogen Ion; Isoheptadecanoyl-CoA; LysoPA(14:0/0:0); NAD; NADH; PA(14:0/i-17:0); PG(16:0/16:0); Phosphate; Pyrophosphate; Tetradecanoyl-CoA ; Water

## Reactions among these elements
1. Dihydroxyacetone phosphate + NADH => Glycerol 3-phosphate + NAD; catalysed by Glycerol-3-phosphate dehydrogenase [NAD(+)], cytoplasmic (Gpd1)
2. Tetradecanoyl-CoA  + Glycerol 3-phosphate => Coenzyme A + LysoPA(14:0/0:0); catalysed by Glycerol-3-phosphate acyltransferase (Gpam), glycerol-3-phosphate acyltransferase

## References
PMID 3027100, PMID 3755721, PMID 3015943, PMID 1721057, PMID 16682971, PMID 16141072